MetaCyc:L-phenylalanine biosynthesis II in an organism or community that the file does not name
Subsystem of Model Exported from COBRA Toolbox (emilpaulitz/PCM), a genome-scale metabolic model of an organism or community that the file does not name. It holds 4 reactions and 7 genes.

1. Chorismate pyruvatemutase, EC 5.4.99.5
   Chorismate <=> Prephenate  (chloroplast)
   Genes: ATSus_1_3G38520

2. L-arogenate:2-oxoglutarate aminotransferase, EC 2.6.1.79
   alpha-Ketoglutarate, 2-Oxoglutarate + Arogenate <=> Glutamate + Prephenate  (chloroplast)
   Genes: ATSus_1_2G21910

3. L-arogenate:2-oxoglutarate aminotransferase, EC 2.6.1.57, 2.6.1.78
   Oxaloacetate + Arogenate <=> Aspartate + Prephenate  (chloroplast)
   Genes: At2g22250
   Note: Imported from aragem model, gpr from Uniprot

4. AGN dehydratase, EC 4.2.1.91
   H+, proton + Arogenate => H2O, water + CO2, carbon dioxide + Phenylalanine  (chloroplast)
   Genes: ATSus_1_1G17070 or ATSus_1_2G27090 or ATSus_1_3G16970 or ATSus_1_5G29340

Genes: ATSus_1_3G38520, ATSus_1_2G21910, ATSus_1_1G17070, ATSus_1_2G27090, ATSus_1_3G16970, ATSus_1_5G29340, At2g22250